A KEGG organism pathway
Organism: Bacillus sp. X1(2014) (Prokaryotes > Bacteria > Bacilli > Bacillus)
The steps and any description are KEGG's general ones. This genome's genes are matched to them by orthology.

Reaction sequence 1:
(1) Uracil <=> 5,6-Dihydrouracil. 5,6-Dihydrouracil + NAD+ <=> Uracil + NADH + H+ (R00977, EC 1.3.1.1). Catalysed by dihydropyrimidine dehydrogenase (NAD+) subunit PreT: HW35_01175; dihydropyrimidine dehydrogenase (NAD+) subunit PreA: HW35_01170.
(2) 5,6-Dihydrouracil <=> 3-Ureidopropionate. 5,6-Dihydrouracil + H2O <=> 3-Ureidopropionate (R02269, EC 3.5.2.2). Catalysed by dihydropyrimidinase: HW35_01165.
(3) 3-Ureidopropionate => beta-Alanine. 3-Ureidopropionate + H2O <=> beta-Alanine + CO2 + Ammonia (R00905, EC 3.5.1.6). Catalysed by beta-ureidopropionase / N-carbamoyl-L-amino-acid hydrolase: HW35_12050.
(4) New starting compound: Thymine <=> (R)-5,6-Dihydrothymine. (R)-5,6-Dihydrothymine + NAD+ <=> Thymine + NADH + H+ (R11026, EC 1.3.1.1). Catalysed by dihydropyrimidine dehydrogenase (NAD+) subunit PreT: HW35_01175; dihydropyrimidine dehydrogenase (NAD+) subunit PreA: HW35_01170.
(5) (R)-5,6-Dihydrothymine <=> (R)-3-Ureidoisobutyrate. (R)-5,6-Dihydrothymine + H2O <=> (R)-3-Ureidoisobutyrate (R03055, EC 3.5.2.2). Catalysed by dihydropyrimidinase: HW35_01165.
(6) (R)-3-Ureidoisobutyrate => (R)-3-Amino-2-methylpropanoate. (R)-3-Ureidoisobutyrate + H2O <=> (R)-3-Amino-2-methylpropanoate + CO2 + Ammonia (R04666, EC 3.5.1.6). Catalysed by beta-ureidopropionase / N-carbamoyl-L-amino-acid hydrolase: HW35_12050.

Reaction sequence 2:
(1) UMP <=> UDP. ATP + UMP <=> ADP + UDP (R00158, EC 2.7.4.22). Catalysed by uridylate kinase: pyrH (HW35_16775).
(2) UDP <=> UTP. ATP + UDP <=> ADP + UTP (R00156, EC 2.7.4.6). Catalysed by nucleoside-diphosphate kinase: HW35_03345.
(3) UTP => CTP. ATP + UTP + Ammonia <=> ADP + Orthophosphate + CTP (R00571, EC 6.3.4.2). Catalysed by CTP synthase: HW35_09245. Alternatively: ATP + UTP + L-Glutamine + H2O <=> ADP + Orthophosphate + CTP + L-Glutamate (R00573, EC 6.3.4.2). Catalysed by CTP synthase: HW35_09245.
(4) CTP <=> CDP. ATP + CDP <=> ADP + CTP (R00570, EC 2.7.4.6). Catalysed by nucleoside-diphosphate kinase: HW35_03345.

Reaction sequence 3:
(1) ADP => dADP. dADP + Thioredoxin disulfide + H2O <=> Thioredoxin + ADP (R02017, EC 1.17.4.1). Catalysed by ribonucleoside-diphosphate reductase alpha chain: HW35_01905, HW35_04130; ribonucleoside-diphosphate reductase beta chain: HW35_01900.
(2) dADP => dATP. ATP + dADP <=> ADP + dATP (R01137, EC 2.7.4.6). Catalysed by nucleoside-diphosphate kinase: HW35_03345.
(3) New starting compound: GDP => dGDP. dGDP + Thioredoxin disulfide + H2O <=> GDP + Thioredoxin (R02019, EC 1.17.4.1). Catalysed by ribonucleoside-diphosphate reductase alpha chain: HW35_01905, HW35_04130; ribonucleoside-diphosphate reductase beta chain: HW35_01900.
(4) dGDP => dGTP. ATP + dGDP <=> ADP + dGTP (R01857, EC 2.7.4.6). Catalysed by nucleoside-diphosphate kinase: HW35_03345.
(5) New starting compound: CDP => dCDP. dCDP + Thioredoxin disulfide + H2O <=> Thioredoxin + CDP (R02024, EC 1.17.4.1). Catalysed by ribonucleoside-diphosphate reductase alpha chain: HW35_01905, HW35_04130; ribonucleoside-diphosphate reductase beta chain: HW35_01900.
(6) dCDP <=> dCTP. ATP + dCDP <=> ADP + dCTP (R02326, EC 2.7.4.6). Catalysed by nucleoside-diphosphate kinase: HW35_03345.
(7) New starting compound: UDP => dUDP. dUDP + Thioredoxin disulfide + H2O <=> Thioredoxin + UDP (R02018, EC 1.17.4.1). Catalysed by ribonucleoside-diphosphate reductase alpha chain: HW35_01905, HW35_04130; ribonucleoside-diphosphate reductase beta chain: HW35_01900.
(8) dUDP <=> dUTP. ATP + dUDP <=> ADP + dUTP (R02331, EC 2.7.4.6). Catalysed by nucleoside-diphosphate kinase: HW35_03345.

Reaction sequence 4:
(1) L-Glutamine => Carbamoyl phosphate. 2 ATP + L-Glutamine + HCO3- + H2O <=> 2 ADP + Orthophosphate + L-Glutamate + Carbamoyl phosphate (R00575, EC 6.3.5.5). Catalysed by carbamoyl-phosphate synthase large subunit: HW35_14150, HW35_16485; carbamoyl-phosphate synthase small subunit: HW35_14145, HW35_16480.
(2) Carbamoyl phosphate => N-Carbamoyl-L-aspartate. Carbamoyl phosphate + L-Aspartate <=> Orthophosphate + N-Carbamoyl-L-aspartate (R01397, EC 2.1.3.2). Catalysed by aspartate carbamoyltransferase catalytic subunit: HW35_16470.
(3) N-Carbamoyl-L-aspartate <=> (S)-Dihydroorotate. (S)-Dihydroorotate + H2O <=> N-Carbamoyl-L-aspartate (R01993, EC 3.5.2.3). Catalysed by dihydroorotase: HW35_16475.
(4) (S)-Dihydroorotate <=> Orotate. (S)-Dihydroorotate + NAD+ <=> Orotate + H+ + NADH (R01869, EC 1.3.1.14). Catalysed by dihydroorotate dehydrogenase electron transfer subunit: HW35_16490; dihydroorotate dehydrogenase (NAD+) catalytic subunit: HW35_16495.
(5) Orotate + 5-Phospho-alpha-D-ribose 1-diphosphate <=> Orotidine 5'-phosphate. Orotidine 5'-phosphate + Diphosphate <=> Orotate + 5-Phospho-alpha-D-ribose 1-diphosphate (R01870, EC 2.4.2.10). Catalysed by orotate phosphoribosyltransferase: HW35_16505.
(6) Orotidine 5'-phosphate => UMP. Orotidine 5'-phosphate <=> UMP + CO2 (R00965, EC 4.1.1.23). Catalysed by orotidine-5'-phosphate decarboxylase: HW35_16500.

Reaction sequence 5 (genes listed for only part of it):
(1) UDP => dUDP. Reaction R02018 (HW35_01905, HW35_04130, HW35_01900), as in step 7 of reaction sequence 3.
(2) dUDP <=> dUTP. Reaction R02331 (HW35_03345), as in step 8 of reaction sequence 3.
(3) dUTP => dUMP. Reaction R02100. No gene is listed for this step.
(4) dUMP => dTMP. dUMP + 5,10-Methylenetetrahydrofolate <=> Dihydrofolate + dTMP (R02101, EC 2.1.1.45). Catalysed by thymidylate synthase: HW35_02850.
(5) dTMP => dTDP. ATP + dTMP <=> ADP + dTDP (R02094, EC 2.7.4.9). Catalysed by dTMP kinase: HW35_10150.
(6) dTDP <=> dTTP. ATP + dTDP <=> ADP + dTTP (R02093, EC 2.7.4.6). Catalysed by nucleoside-diphosphate kinase: HW35_03345.

Further reactions:
- Uracil => UMP. UMP + Diphosphate <=> Uracil + 5-Phospho-alpha-D-ribose 1-diphosphate (R00966, EC 2.4.2.9). Catalysed by uracil phosphoribosyltransferase: upp (HW35_09140); pyrimidine operon attenuation protein / uracil phosphoribosyltransferase: HW35_16455.
- Uridine => UMP. ATP + Uridine <=> ADP + UMP (R00964, EC 2.7.1.48). Catalysed by uridine kinase: HW35_04735.
- Uracil <=> Pseudouridine 5'-phosphate. Uracil + D-Ribose 5-phosphate <=> Pseudouridine 5'-phosphate + H2O (R01055, EC 4.2.1.70). Catalysed by pseudouridylate synthase: HW35_07780.
- Uridine => UMP. UTP + Uridine <=> UDP + UMP (R00967). Catalysed by uridine kinase: HW35_04735.
- Uridine => UMP. GTP + Uridine <=> GDP + UMP (R00968, EC 2.7.1.48). Catalysed by uridine kinase: HW35_04735.
- Uridine => UMP. ITP + Uridine <=> IDP + UMP (R00970). Catalysed by uridine kinase: HW35_04735.
- Uridine <=> Uracil. Uridine + Orthophosphate <=> Uracil + alpha-D-Ribose 1-phosphate (R01876, EC 2.4.2.2, 2.4.2.3). Catalysed by pyrimidine-nucleoside phosphorylase: deoA (HW35_03690); uridine phosphorylase: HW35_01815.
- Uridine => UMP. dGTP + Uridine <=> dGDP + UMP (R01880). Catalysed by uridine kinase: HW35_04735.
- Uridine => UMP. dTTP + Uridine <=> dTDP + UMP (R02097). Catalysed by uridine kinase: HW35_04735.
- Uridine => UMP. dCTP + Uridine <=> dCDP + UMP (R02327). Catalysed by uridine kinase: HW35_04735.
- Uridine => UMP. dUTP + Uridine <=> dUDP + UMP (R02332). Catalysed by uridine kinase: HW35_04735.
- dUMP => dUDP. ATP + dUMP <=> ADP + dUDP (R02098, EC 2.7.4.9). Catalysed by dTMP kinase: HW35_10150.
- Deoxyuridine => dUMP. ATP + Deoxyuridine <=> ADP + dUMP (R02099, EC 2.7.1.21). Catalysed by thymidine kinase: HW35_09200.
- Deoxyuridine <=> Uracil. Deoxyuridine + Orthophosphate <=> Uracil + 2-Deoxy-D-ribose 1-phosphate (R02484, EC 2.4.2.2, 2.4.2.3). Catalysed by pyrimidine-nucleoside phosphorylase: deoA; uridine phosphorylase: HW35_01815.
- Thymidine => dTMP. ATP + Thymidine <=> ADP + dTMP (R01567, EC 2.7.1.21). Catalysed by thymidine kinase: HW35_09200.
- Thymidine <=> Thymine + 2-Deoxy-D-ribose 1-phosphate. Thymidine + Orthophosphate <=> Thymine + 2-Deoxy-D-ribose 1-phosphate (R01570, EC 2.4.2.2). Catalysed by pyrimidine-nucleoside phosphorylase: deoA.
- dTTP => dTMP. dTTP + H2O <=> dTMP + Diphosphate (R11323, EC 3.6.1.-). Catalysed by nucleoside triphosphate pyrophosphatase: HW35_05100.
- UTP => UMP. UTP + H2O <=> UMP + Diphosphate (R00662, EC 3.6.1.-). Catalysed by nucleoside triphosphate pyrophosphatase: HW35_05100.
- CTP => CMP. CTP + H2O <=> CMP + Diphosphate (R00515, EC 3.6.1.-). Catalysed by nucleoside triphosphate pyrophosphatase: HW35_05100.
- Cytosine <=> Cytidine. Cytidine + Orthophosphate <=> Cytosine + alpha-D-Ribose 1-phosphate (R02296, EC 2.4.2.2). Catalysed by pyrimidine-nucleoside phosphorylase: deoA.
- Cytidine => CMP. ATP + Cytidine <=> ADP + CMP (R00513, EC 2.7.1.48). Catalysed by uridine kinase: HW35_04735.
- Cytidine => CMP. UTP + Cytidine <=> UDP + CMP (R00516). Catalysed by uridine kinase: HW35_04735.
- CMP <=> CDP. ATP + CMP <=> ADP + CDP (R00512, EC 2.7.4.25). Catalysed by CMP/dCMP kinase: HW35_03435.
- dCMP => dUMP. dCMP + H2O <=> dUMP + Ammonia (R01663, EC 3.5.4.12). Catalysed by dCMP deaminase: HW35_04605.
- dCMP <=> dCDP. ATP + dCMP <=> ADP + dCDP (R01665, EC 2.7.4.25). Catalysed by CMP/dCMP kinase: HW35_03435.
- 2'-Deoxy-5-hydroxymethylcytidine-5'-diphosphate => 2'-Deoxy-5-hydroxymethylcytidine-5'-triphosphate. 2'-Deoxy-5-hydroxymethylcytidine-5'-diphosphate + ATP <=> 2'-Deoxy-5-hydroxymethylcytidine-5'-triphosphate + ADP (R00139, EC 2.7.4.6). Catalysed by nucleoside-diphosphate kinase: HW35_03345.
- Deoxycytidine => Deoxyuridine. Deoxycytidine + H2O <=> Deoxyuridine + Ammonia (R02485, EC 3.5.4.5). Catalysed by cytidine deaminase: HW35_04470.
- Cytidine => CMP. GTP + Cytidine <=> GDP + CMP (R00517, EC 2.7.1.48). Catalysed by uridine kinase: HW35_04735.
- Cytidine => CMP. dATP + Cytidine <=> dADP + CMP (R01548). Catalysed by uridine kinase: HW35_04735.
- Cytidine => Uridine. Cytidine + H2O <=> Uridine + Ammonia (R01878, EC 3.5.4.5). Catalysed by cytidine deaminase: HW35_04470.
- Cytidine => CMP. dGTP + Cytidine <=> dGDP + CMP (R02091). Catalysed by uridine kinase: HW35_04735.
- Cytidine => CMP. dCTP + Cytidine <=> dCDP + CMP (R02371). Catalysed by uridine kinase: HW35_04735.
- Cytidine => CMP. dUTP + Cytidine <=> dUDP + CMP (R02372). Catalysed by uridine kinase: HW35_04735.
- 2',3'-Cyclic UMP => 3'-UMP. 2',3'-Cyclic UMP + H2O <=> 3'-UMP (R03538, EC 3.1.4.16). Catalysed by 2',3'-cyclic-nucleotide 2'-phosphodiesterase: HW35_17000.
- 2',3'-Cyclic CMP => 3'-CMP. 2',3'-Cyclic CMP + H2O <=> 3'-CMP (R03929, EC 3.1.4.16). Catalysed by 2',3'-cyclic-nucleotide 2'-phosphodiesterase: HW35_17000.

Name of this pathway: Pyrimidine metabolism - Bacillus sp. X1(2014)
KEGG pathway gst00240
Class: Metabolism > Nucleotide metabolism

Modules complete in this genome:
- Pyrimidine degradation, uracil => beta-alanine, thymine => 3-aminoisobutanoate (M00046)
- Pyrimidine ribonucleotide biosynthesis, UMP => UDP/UTP,CDP/CTP (M00052)
- Deoxyribonucleotide biosynthesis, ADP/GDP/CDP/UDP => dATP/dGTP/dCTP/dUTP (M00053)
